One subsystem of Path2Models BMID000000140793, a genome-scale metabolic model of Methylibium petroleiphilum (strain PM1): 1 reaction and 1 gene.
The model assigns no subsystems; reactions are grouped by the KEGG pathway of their KEGG reaction, so a group may be only a fragment of its pathway. Arrows are two-way because the pipeline did not curate directions.

- Dimethylallyl diphosphate + polynucleotide <-> diphosphate(3-) + tRNA containing 6-isopentenyladenosine in the intracellular. delta2-isopentenyl-diphosphate:tRNA isopentenyltransferase (EC 2.5.1.75, 2.5.1.8), encoded by Mpe_A2034.

Subsystem: Zeatin biosynthesis